One subsystem of Model Exported from COBRA Toolbox (emilpaulitz/PCM), a genome-scale metabolic model of an organism or community that the file does not name: 4 reactions and 22 genes.

1. (S)-malate:NAD+ oxidoreductase, EC 1.1.1.37
   NAD+ + Malate ⇌ NADH + Oxaloacetate + H+, proton  (chloroplast)
   Genes: LOC100193663 or LOC100193743 or lcl_NC_050099.1_prot_NP_001132228.1_1998 or lcl_NC_050099.1_prot_XP_008676574.1_1999 or lcl_NC_050099.1_prot_XP_008676576.1_2000 or lcl_NC_050099.1_prot_XP_008676577.1_2001 or lcl_NC_050099.1_prot_XP_023157921.1_1997

2. acetyl-CoA:oxaloacetate C-acetyltransferase (thioester-hydrolysing), EC 2.3.3.1, 2.3.3.3, 2.3.3.5, 2.3.3.16
   H2O, water + [FA0705] CoA 2:0 [Acetyl coenzyme A] + Oxaloacetate → CoA + H+, proton + Citrate  (chloroplast)
   Genes: lcl_NC_050099.1_prot_NP_001132846.1_5459 or lcl_NC_050099.1_prot_XP_008676641.1_5460 or lcl_NC_050099.1_prot_XP_008676643.1_5461 or lcl_NC_050099.1_prot_XP_035822579.1_5458 or lcl_NC_050100.1_prot_NP_001149070.2_3487 or lcl_NC_050100.1_prot_XP_008643471.1_3488

3. citrate hydro-lyase (cis-aconitate-forming), EC 4.2.1.3
   Citrate ⇌ H2O, water + cis-Aconitate  (chloroplast)
   Genes: LOC100304277 or lcl_NC_050096.1_prot_NP_001348326.1_383 or lcl_NC_050099.1_prot_NP_001304293.1_905 or lcl_NC_050099.1_prot_XP_020406904.1_904 or lcl_NC_050104.1_prot_NP_001348335.1_4018

4. 2-oxoglutarate:NAD+ 2-oxidoreductase (CoA-succinylating);, EC 1.2.1.105
   NAD+ + CoA + alpha-Ketoglutarate, 2-Oxoglutarate → NADH + CO2, carbon dioxide + H+, proton + Succinyl-CoA  (chloroplast)
   Genes: lcl_NC_050103.1_prot_NP_001168084.1_1126 or lcl_NC_050103.1_prot_NP_001169718.1_1694 or lcl_NC_050103.1_prot_XP_008655174.1_1125 or lcl_NC_050103.1_prot_XP_008655287.1_1693
   Note: Evidence and GPR from Uniprot or BRENDA

Genes: LOC100193663, LOC100193743, lcl_NC_050099.1_prot_NP_001132228.1_1998, lcl_NC_050099.1_prot_XP_008676574.1_1999, lcl_NC_050099.1_prot_XP_008676576.1_2000, lcl_NC_050099.1_prot_XP_008676577.1_2001, lcl_NC_050099.1_prot_XP_023157921.1_1997, lcl_NC_050099.1_prot_NP_001132846.1_5459, lcl_NC_050099.1_prot_XP_008676641.1_5460, lcl_NC_050099.1_prot_XP_008676643.1_5461, lcl_NC_050099.1_prot_XP_035822579.1_5458, lcl_NC_050100.1_prot_NP_001149070.2_3487, lcl_NC_050100.1_prot_XP_008643471.1_3488, LOC100304277, lcl_NC_050096.1_prot_NP_001348326.1_383, lcl_NC_050099.1_prot_NP_001304293.1_905, lcl_NC_050099.1_prot_XP_020406904.1_904, lcl_NC_050104.1_prot_NP_001348335.1_4018, lcl_NC_050103.1_prot_NP_001168084.1_1126, lcl_NC_050103.1_prot_NP_001169718.1_1694, lcl_NC_050103.1_prot_XP_008655174.1_1125, lcl_NC_050103.1_prot_XP_008655287.1_1693

Subsystem: MetaCyc:TCA cycle variation V (plant)